1262836.0 (lanl/friendlyNets): Histidine metabolism
Organism: Clostridium sp. CAG:75
10 reactions and 12 genes.
The model file names no subsystems; reactions are grouped by the subsystem or pathway that their identifiers have in BiGG, VMH, KEGG or MetaCyc, so a group may be only a fragment of its pathway.

1. 5-Amino-2-oxopentanoate:2-oxoglutarate aminotransferase (rxn02320_c0), EC 2.6.1.9
   L-histidinol-phosphate + 2-Oxoglutarate <-> imidazole acetol-phosphate + L-Glutamate  (cytosol)
   Genes: CCZ51745.1 or CCZ53018.1

2. 1-(5-phospho-D-ribosyl)-ATP:diphosphate phospho-alpha-D-ribosyl-transferase (rxn00789_c0), EC 2.4.2.17
   ATP + PRPP -> Phosphoribosyl-ATP + PPi + H+  (cytosol)
   Genes: CCZ52468.1 or CCZ52467.1

3. Phosphoribosyl-ATP pyrophosphohydrolase (rxn02834_c0), EC 3.6.1.31
   H2O + Phosphoribosyl-ATP -> PPi + 2 H+ + Phosphoribosyl-AMP  (cytosol)
   Genes: CCZ52464.1

4. 1-(5-phospho-D-ribosyl)-AMP 1,6-hydrolase (rxn02835_c0), EC 3.5.4.19
   Phosphoribosyl-AMP + H2O <-> phosphoribosylformiminoaicar-phosphate  (cytosol)
   Genes: CCZ52464.1

5. N-(5'-Phospho-D-ribosylformimino)-5-amino-1- (5''-phospho-D-ribosyl)-4-imidazolecarboxamide ketol-isomerase (rxn03175_c0), EC 5.3.1.16
   H+ + phosphoribosylformiminoaicar-phosphate <-> phosphoribulosylformimino-AICAR-phosphate  (cytosol)
   Genes: CCZ55034.1

6. Imidazole-glycerol-3-phosphate synthase (rxn03135_c0), EC 2.4.2.-, 4.1.3.-, 4.3.2.10
   L-Glutamine + phosphoribulosylformimino-AICAR-phosphate -> D-erythro-imidazol-glycerol-phosphate + AICAR + L-Glutamate + 2 H+  (cytosol)
   Genes: CCZ54206.1 or CCZ54207.1 or CCZ54205.1

7. D-erythro-1-(Imidazol-4-yl)glycerol 3-phosphate hydro-lyase (rxn02473_c0), EC 4.2.1.19
   D-erythro-imidazol-glycerol-phosphate -> H2O + imidazole acetol-phosphate  (cytosol)
   Genes: CCZ52465.1

8. L-Histidinol-phosphate phosphohydrolase (rxn02160_c0), EC 3.1.3.15
   H2O + L-histidinol-phosphate -> L-Histidinol + Phosphate  (cytosol)
   Genes: CCZ53673.1

9. L-Histidinol:NAD+ oxidoreductase (rxn02159_c0), EC 1.1.1.23
   NAD + L-Histidinol <-> L-Histidinal + NADH + H+  (cytosol)
   Genes: CCZ52466.1

10. L-Histidinal:NAD+ oxidoreductase (rxn00863_c0), EC 1.1.1.23
   H2O + NAD + L-Histidinal -> L-Histidine + NADH + 2 H+  (cytosol)
   Genes: CCZ52466.1

Genes: CCZ51745.1, CCZ53018.1, CCZ52468.1, CCZ52467.1, CCZ53673.1, CCZ52466.1, CCZ52464.1, CCZ55034.1, CCZ54206.1, CCZ54207.1, CCZ54205.1, CCZ52465.1